Galactose metabolism in an organism or community that the file does not name
Subsystem of Streptococcus_29 (cgj-tang/MAMBO_MCMC_run), a genome-scale metabolic model of an organism or community that the file does not name. It holds 8 reactions and 14 genes.
The model file names no subsystems; reactions are grouped by the subsystem or pathway that their identifiers have in BiGG, VMH, KEGG or MetaCyc, so a group may be only a fragment of its pathway.

1. Lactose 6-phosphate 6-phosphogalactohydrolase (rxn02332_c0), EC 3.2.1.85
   H2O + Lactose-6-phosphate => beta-D-Glucose + 6-Phospho-D-galactose  (cytosol_0)
   Genes: kb|g.1090.peg.301

2. D-Galactose 6-phosphate ketol-isomerase (rxn02318_c0), EC 5.3.1.26
   6-Phospho-D-galactose <=> D-Tagatose 6-phosphate  (cytosol_0)
   Genes: ((kb|g.1090.peg.904) or (kb|g.1090.peg.446)) or ((kb|g.1090.peg.191) or (kb|g.1090.peg.104))

3. ATP:D-tagatose-6-phosphate 1-phosphotransferase (rxn02314_c0), EC 2.7.1.11, 2.7.1.144, 2.7.1.56
   ATP + D-Tagatose 6-phosphate <=> ADP + D-Tagatose 1,6-biphosphate  (cytosol_0)
   Genes: (kb|g.1090.peg.740) or ((kb|g.1090.peg.987) and (kb|g.1090.peg.126))

4. D-Tagatose 1,6-bisphosphate triosephosphate lyase (rxn00787_c0), EC 4.1.2.40
   D-Tagatose 1,6-biphosphate <=> Glycerone-phosphate + Glyceraldehyde3-phosphate  (cytosol_0)
   Genes: kb|g.1090.peg.257

5. ATP:D-galactose 1-phosphotransferase (rxn00808_c0), EC 2.7.1.6
   ATP + Galactose <=> ADP + D-Galactose 1-phosphate  (cytosol_0)
   Genes: kb|g.1090.peg.1349

6. UTP:alpha-D-hexose-1-phosphate uridylyltransferase (rxn00355_c0), EC 2.7.7.10
   UTP + D-Galactose 1-phosphate <=> PPi + UDP-galactose  (cytosol_0)
   Genes: kb|g.1090.peg.1948

7. UDP-D-galactopyranose furanomutase (rxn00358_c0), EC 5.4.99.9
   UDP-galactose <=> UDP-D-galacto-1,4-furanose  (cytosol_0)
   Genes: kb|g.1090.peg.759

8. UDPglucose 4-epimerase (rxn00214_c0), EC 5.1.3.2
   UDP-glucose <=> UDP-galactose  (cytosol_0)
   Genes: (kb|g.1090.peg.1330) or (kb|g.1090.peg.1321)

Genes: kb|g.1090.peg.759, kb|g.1090.peg.301, kb|g.1090.peg.904, kb|g.1090.peg.446, kb|g.1090.peg.191, kb|g.1090.peg.104, kb|g.1090.peg.1948, kb|g.1090.peg.1349, kb|g.1090.peg.740, kb|g.1090.peg.987, kb|g.1090.peg.126, kb|g.1090.peg.1330, kb|g.1090.peg.1321, kb|g.1090.peg.257